Starch and sucrose metabolism in Shewanella baltica (strain OS223)
Subsystem of Path2Models BMID000000141996, a genome-scale metabolic model of Shewanella baltica (strain OS223). It holds 25 reactions and 33 genes.
The model assigns no subsystems; reactions are grouped by the KEGG pathway of their KEGG reaction, so a group may be only a fragment of its pathway. Arrows are two-way because the pipeline did not curate directions.

- beta-D-fructofuranose 6-phosphate(2-) ⇌ alpha-D-glucose 6-phosphate(2-) in the intracellular. alpha-D-Glucose 6-phosphate ketol-isomerase (EC 5.3.1.9), encoded by Sbal223_3246 or MetaCyc_GJ6Y_3350_MONOMER.
- alpha-D-glucose 6-phosphate(2-) ⇌ alpha-D-glucose 1-phosphate(2-) in the intracellular. alpha-D-Glucose 1-phosphate 1,6-phosphomutase (EC 5.4.2.10, 5.4.2.2, 5.4.2.5, 5.4.2.6, 5.4.2.8), encoded by Sbal223_2238 or MetaCyc_GJ6Y_2321_MONOMER or MetaCyc_GJ6Y_2891_MONOMER.
- H(+) + diphosphate(3-) + UDP-D-glucose(2-) ⇌ H(+) + UTP (3-) + alpha-D-glucose 1-phosphate(2-) in the intracellular. UTP:alpha-D-glucose-1-phosphate uridylyltransferase (EC 2.7.7.9), encoded by Sbal223_2869 or MetaCyc_GJ6Y_2971_MONOMER.
- H2O + UDP-D-glucose(2-) ⇌ 2 H(+) + UMP(2-) + alpha-D-glucose 1-phosphate(2-) in the intracellular. UDP-glucose glucophosphohydrolase (EC 3.6.1.45, 3.6.1.8, 3.6.1.9), encoded by Sbal223_1235.
- H(+) + ATP + alpha-D-glucose 1-phosphate(2-) ⇌ diphosphate(3-) + ADP-D-glucose in the intracellular. ATP:alpha-D-glucose-1-phosphate adenylyltransferase (EC 2.7.7.27), encoded by Sbal223_3024 or MetaCyc_GJ6Y_3126_MONOMER.
- linear maltodextrin + ADP ⇌ ADP-D-glucose + linear maltodextrin in the intracellular. ADP-glucose:1,4-alpha-D-glucan 4-alpha-D-glucosyltransferase (EC 2.4.1.21), encoded by Sbal223_3023.
- linear maltodextrin ⇌ starch in the intracellular. 1,4-alpha-D-Glucan:1,4-alpha-D-glucan 6-alpha-D-(1,4-alpha-D-glucano)-transferase (EC 2.4.1.18), encoded by Sbal223_3028.
- starch + H2O ⇌ starch + alpha-D-glucose in the intracellular. 1,4-alpha-D-Glucan glucohydrolase (EC 3.2.1.10, 3.2.1.3), encoded by Sbal223_2010.
- linear maltodextrin + alpha-D-glucose 1-phosphate(2-) ⇌ starch + phosphate in the intracellular. 1,4-alpha-D-Glucan:orthophosphate alpha-D-glucosyltransferase (EC 2.4.1.1), encoded by Sbal223_3026.
- alpha,alpha-trehalose ⇌ starch in the intracellular. R09995, encoded by Sbal223_3027.
- H(+) + alpha-D-glucose 6-phosphate(2-) + ADP ⇌ ATP + alpha-D-glucose in the intracellular. ATP:alpha-D-glucose 6-phosphotransferase (EC 2.7.1.1, 2.7.1.2), encoded by Sbal223_2948.
- sucrose + H2O ⇌ beta-D-fructofuranose + alpha-D-glucose in the intracellular. sucrose alpha-glucohydrolase (EC 3.2.1.20, 3.2.1.21, 3.2.1.22, 3.2.1.26, 3.2.1.48), encoded by Sbal223_2017 or Sbal223_2299.
- H2O + D-glucoside ⇌ a primary alcohol + alpha-D-glucose in the intracellular. D-Glucoside glucohydrolase (EC 3.2.1.21), encoded by Sbal223_3172 or Sbal223_3174.
- maltose + H2O ⇌ 2 alpha-D-glucose in the intracellular. maltose glucohydrolase (EC 3.2.1.20), encoded by Sbal223_2017 or Sbal223_2299 or Sbal223_3029.
- H2O + alpha-D-glucose 6-phosphate(2-) ⇌ phosphate + alpha-D-glucose in the intracellular. alpha-D-Glucose 6-phosphate phosphohydrolase (EC 3.1.3.9), encoded by Sbal223_2948.
- H(+) + ADP + beta-D-fructofuranose 6-phosphate(2-) ⇌ beta-D-fructofuranose + ATP in the intracellular. ATP:D-fructose 6-phosphotransferase (EC 2.7.1.1, 2.7.1.4), encoded by Sbal223_0068 or Sbal223_2877 or Sbal223_3171 or MetaCyc_GJ6Y_2979_MONOMER or MetaCyc_GJ6Y_3275_MONOMER.
- sucrose + phosphate ⇌ beta-D-fructofuranose + alpha-D-glucose 1-phosphate(2-) in the intracellular. sucrose:phosphate alpha-D-glucosyltransferase (EC 2.4.1.7), encoded by Sbal223_0065 or MetaCyc_GJ6Y_69_MONOMER.
- maltose ⇌ D-glucopyranose + linear maltodextrin in the intracellular. 1,4-alpha-D-Glucan:1,4-alpha-D-glucan 4-alpha-D-glycosyltransferase (EC 2.4.1.25), encoded by Sbal223_3029 or Sbal223_2017 or Sbal223_2299.
- H2O + UDP-D-glucose(2-) + 2 NAD(+) ⇌ 3 H(+) + 2 NADH(2-) + UDP-alpha-D-glucuronate(3-) in the intracellular. UDP-glucose:NAD+ 6-oxidoreductase (EC 1.1.1.22), encoded by Sbal223_4273.
- UDP-alpha-D-galacturonate ⇌ UDP-alpha-D-glucuronate(3-) in the intracellular. UDP-glucuronate 4-epimerase (EC 5.1.3.6), encoded by Sbal223_4274.
- H2O + cellobiose ⇌ 2 beta-D-glucose in the intracellular. cellobiose glucohydrolase (EC 3.2.1.21), encoded by Sbal223_3172 or Sbal223_3174.
- H2O + Cellulose ⇌ beta-D-glucose + Cellulose in the intracellular. 1,4-beta-D-Glucan glucohydrolase (EC 3.2.1.21), encoded by Sbal223_3172 or Sbal223_3174.
- beta-D-glucose 1-phosphate(2-) ⇌ beta-D-glucose 6-phosphate(2-) in the intracellular. beta-D-Glucose 1-phosphate 1,6-phosphomutase (EC 5.4.2.6), encoded by Sbal223_2961 or MetaCyc_GJ6Y_3063_MONOMER.
- 2 H(+) + alpha,alpha-trehalose 6-phosphate(2-) + Protein histidine ⇌ alpha,alpha-trehalose + Protein N(pi)-phospho-L-histidine in the intracellular. R02780 (EC 2.7.1.69), encoded by Sbal223_1996.
- 2 H(+) + maltose 6'-phosphate(2-) + Protein histidine ⇌ maltose + Protein N(pi)-phospho-L-histidine in the intracellular. Protein-N(pai)-phosphohistidine:sugar N(pai)-phosphotransferase (EC 2.7.1.69), encoded by Sbal223_1996.